One subsystem of Path2Models BMID000000142032, a genome-scale metabolic model of Rhodobacter sphaeroides (strain ATCC 17025 / ATH 2.4.3): 6 reactions and 9 genes.
The model assigns no subsystems; reactions are grouped by the KEGG pathway of their KEGG reaction, so a group may be only a fragment of its pathway. Arrows are two-way because the pipeline did not curate directions.

1. 2,5-dioxopentanoate:NADP+ 5-oxidoreductase, EC 1.2.1.-, 1.2.1.26, 1.2.1.3
   H2O + NADP(+) + 2,5-dioxopentanoate ⇌ 2 H(+) + 2-oxoglutarate + NADPH  (intracellular)
   Genes: Rsph17025_2725 or Rsph17025_2910 or Rsph17025_3348

2. 5-Dehydro-4-deoxy-D-glucarate tartronate-semialdehyde-lyase, EC 4.1.2.20
   pyruvate + 2-hydroxy-3-oxopropanoate ⇌ 5-dehydro-4-deoxy-D-glucarate(2-)  (intracellular)
   Genes: MetaCyc_GHE1_2867_MONOMER

3. R03277, EC 4.1.2.20
   pyruvate + 2-hydroxy-3-oxopropanoate ⇌ 2-dehydro-3-deoxy-D-glucarate(2-)  (intracellular)
   Genes: MetaCyc_GHE1_2867_MONOMER

4. UDP-glucose:NAD+ 6-oxidoreductase, EC 1.1.1.22
   H2O + UDP-D-glucose(2-) + 2 NAD(+) ⇌ 3 H(+) + 2 NADH(2-) + UDP-alpha-D-glucuronate(3-)  (intracellular)
   Genes: Rsph17025_0579 or Rsph17025_4098 or MetaCyc_GHE1_288_MONOMER or MetaCyc_GHE1_1908_MONOMER

5. L-galactose:NAD+ 1-oxidoreductase, EC 1.1.1.122, 1.1.1.316
   H(+) + NADH(2-) + L-galactono-1,4-lactone ⇌ L-galactopyranose + NAD(+)  (intracellular)
   Genes: Rsph17025_0945

6. D-Glucuronolactone:NAD+ oxidoreductase, EC 1.2.1.3
   3 H(+) + NADH(2-) + D-glucarate ⇌ D-glucurono-6,3-lactone + 2 H2O + NAD(+)  (intracellular)
   Genes: Rsph17025_2725 or Rsph17025_2910 or Rsph17025_3348

Genes: Rsph17025_0579, Rsph17025_4098, MetaCyc_GHE1_288_MONOMER, MetaCyc_GHE1_1908_MONOMER, Rsph17025_2725, Rsph17025_2910, Rsph17025_3348, Rsph17025_0945, MetaCyc_GHE1_2867_MONOMER

Subsystem: Ascorbate and aldarate metabolism